A KEGG organism pathway
Organism: Salinivirga cyanobacteriivorans (Prokaryotes > Bacteria > Bacteroidota > Salinivirga) (part 2 of 6)
The steps and any description are KEGG's general ones. This genome's genes are matched to them by orthology.

## Reaction sequence 10 (genes listed for only part of it)
3) 15-cis-Phytoene <=> 15,9'-dicis-Phytofluene. Reaction R09653. No gene is listed for this step.
4) 15,9'-dicis-Phytofluene <=> 9,15,9'-tricis-zeta-Carotene. Reaction R09654. No gene is listed for this step.
5) 9,15,9'-tricis-zeta-Carotene <=> 9,9'-dicis-zeta-Carotene. Reaction R09655. No gene is listed for this step.
6) 9,9'-dicis-zeta-Carotene <=> 7,9,9'-tricis-Neurosporene. Reaction R09656. No gene is listed for this step.
7) 7,9,9'-tricis-Neurosporene <=> 7,9,7',9'-tetracis-Lycopene. Reaction R09658. No gene is listed for this step.
8) 7,9,7',9'-tetracis-Lycopene <=> Lycopene. Reaction R07512. No gene is listed for this step.
9) From the product of step 2: 15-cis-Phytoene <=> all-trans-Phytofluene. 15-cis-Phytoene + Acceptor <=> all-trans-Phytofluene + Reduced acceptor (R09692, EC 1.3.99.28, 1.3.99.29, 1.3.99.31). Catalysed by phytoene desaturase: carA2 (L21SP5_01097).
10) all-trans-Phytofluene <=> all-trans-zeta-Carotene. all-trans-Phytofluene + Acceptor <=> all-trans-zeta-Carotene + Reduced acceptor (R04787, EC 1.3.99.28, 1.3.99.29, 1.3.99.31). Catalysed by phytoene desaturase: carA2.
11) all-trans-zeta-Carotene <=> all-trans-Neurosporene. all-trans-zeta-Carotene + Reduced acceptor + Oxygen <=> all-trans-Neurosporene + 2 H2O + Acceptor (R04798, EC 1.3.99.26, 1.3.99.28, 1.3.99.31). Catalysed by phytoene desaturase: carA2.
12) all-trans-Neurosporene <=> Lycopene. all-trans-Neurosporene + Reduced acceptor + Oxygen <=> Lycopene + Acceptor + 2 H2O (R04800, EC 1.3.99.26, 1.3.99.31). Catalysed by phytoene desaturase: carA2.

## Reaction sequence 11 (genes listed for only part of it)
1) AMP <=> IMP. Reaction R00181. No gene is listed for this step.
2) IMP <=> Inosine. IMP + H2O <=> Inosine + Orthophosphate (R01126, EC 3.1.3.5). Catalysed by 5'/3'-nucleotidase: surE (L21SP5_03267).
3) From the substrate of step 1: AMP <=> Adenosine. AMP + H2O <=> Adenosine + Orthophosphate (R00183, EC 3.1.3.5). Catalysed by 5'/3'-nucleotidase: surE.
4) Adenosine <=> Inosine. Adenosine + H2O <=> Inosine + Ammonia (R01560, EC 3.5.4.4). Catalysed by adenosine deaminase: L21SP5_01456; purine-nucleoside/S-methyl-5'-thioadenosine phosphorylase / adenosine deaminase: yfiH (L21SP5_01452).
5) Inosine <=> Hypoxanthine. Inosine + Orthophosphate <=> Hypoxanthine + alpha-D-Ribose 1-phosphate (R01863, EC 2.4.2.1). Catalysed by purine-nucleoside phosphorylase: punA_1 (L21SP5_01781), punA_2 (L21SP5_01794); purine-nucleoside/S-methyl-5'-thioadenosine phosphorylase / adenosine deaminase: yfiH.
6) Hypoxanthine <=> Xanthine. Hypoxanthine + NAD+ + H2O <=> Xanthine + NADH + H+ (R01768, EC 1.17.1.4). Catalysed by xanthine dehydrogenase small subunit: iorA (L21SP5_02717); xanthine dehydrogenase large subunit: xdhA (L21SP5_02718).
7) Xanthine <=> Urate. Xanthine + NAD+ + H2O <=> Urate + NADH + H+ (R02103, EC 1.17.1.4). Catalysed by xanthine dehydrogenase small subunit: iorA; xanthine dehydrogenase large subunit: xdhA.

## Reaction sequence 12
1) Chorismate <=> 3-[(1-Carboxyvinyl)oxy]benzoate. Chorismate <=> 3-[(1-Carboxyvinyl)oxy]benzoate + H2O (R10666, EC 4.2.1.151). Catalysed by chorismate dehydratase: L21SP5_03391.
2) 3-[(1-Carboxyvinyl)oxy]benzoate <=> 6-Amino-6-deoxyfutalosine. S-Adenosyl-L-methionine + 3-[(1-Carboxyvinyl)oxy]benzoate + H2O <=> 6-Amino-6-deoxyfutalosine + L-Methionine + HCO3- (R10667, EC 2.5.1.120). Catalysed by aminodeoxyfutalosine synthase: L21SP5_00688.
3) 6-Amino-6-deoxyfutalosine <=> Futalosine. 6-Amino-6-deoxyfutalosine + H2O <=> Futalosine + Ammonia (R10695, EC 3.5.4.40). Catalysed by aminodeoxyfutalosine deaminase: L21SP5_02422.
4) Futalosine <=> Dehypoxanthine futalosine. Futalosine + H2O <=> Dehypoxanthine futalosine + Hypoxanthine (R08587, EC 3.2.2.26). Catalysed by futalosine hydrolase: L21SP5_03128.
5) Dehypoxanthine futalosine <=> Cyclic dehypoxanthine futalosine. Dehypoxanthine futalosine + S-Adenosyl-L-methionine <=> Cyclic dehypoxanthine futalosine + 5'-Deoxyadenosine + L-Methionine (R08588, EC 1.21.98.1). Catalysed by cyclic dehypoxanthinyl futalosine synthase: L21SP5_01838.
6) Cyclic dehypoxanthine futalosine <=> 1,4-Dihydroxy-6-naphthoate. Cyclic dehypoxanthine futalosine <=> 1,4-Dihydroxy-6-naphthoate + Glycerone (R08589, EC 4.1.99.29). Catalysed by 5,8-dihydroxy-2-naphthoate synthase: L21SP5_03127.

## Reaction sequence 13
1) L-Glutamate <=> N-Acetyl-L-glutamate. Acetyl-CoA + L-Glutamate <=> CoA + N-Acetyl-L-glutamate (R00259, EC 2.3.1.1). Catalysed by glutamate N-acetyltransferase / amino-acid N-acetyltransferase: argJ (L21SP5_02751).
2) N-Acetyl-L-glutamate <=> N-Acetyl-L-glutamate 5-phosphate. ATP + N-Acetyl-L-glutamate <=> ADP + N-Acetyl-L-glutamate 5-phosphate (R02649, EC 2.7.2.8). Catalysed by acetylglutamate kinase: argB (L21SP5_02748).
3) N-Acetyl-L-glutamate 5-phosphate <=> N-Acetyl-L-glutamate 5-semialdehyde. N-Acetyl-L-glutamate 5-semialdehyde + Orthophosphate + NADP+ <=> N-Acetyl-L-glutamate 5-phosphate + NADPH + H+ (R03443, EC 1.2.1.38). Catalysed by N-acetyl-gamma-glutamyl-phosphate reductase: argC (L21SP5_02750).
4) N-Acetyl-L-glutamate 5-semialdehyde <=> N-Acetylornithine. N-Acetylornithine + 2-Oxoglutarate <=> N-Acetyl-L-glutamate 5-semialdehyde + L-Glutamate (R02283, EC 2.6.1.11). Catalysed by acetylornithine/N-succinyldiaminopimelate aminotransferase: argD (L21SP5_02749).
5) N-Acetylornithine <=> L-Ornithine. N-Acetylornithine + L-Glutamate <=> L-Ornithine + N-Acetyl-L-glutamate (R02282, EC 2.3.1.35). Catalysed by glutamate N-acetyltransferase / amino-acid N-acetyltransferase: argJ.

## Reaction sequence 14
1) IMP <=> Xanthosine 5'-phosphate. IMP + NAD+ + H2O <=> Xanthosine 5'-phosphate + NADH + H+ (R01130, EC 1.1.1.205). Catalysed by IMP dehydrogenase: guaB (L21SP5_02853).
2) Xanthosine 5'-phosphate <=> GMP. ATP + Xanthosine 5'-phosphate + Ammonia <=> AMP + Diphosphate + GMP (R01230, EC 6.3.5.2). Catalysed by GMP synthase (glutamine-hydrolysing): guaA_1 (L21SP5_00731), guaA_3 (L21SP5_02945). Alternatively: ATP + Xanthosine 5'-phosphate + L-Glutamine + H2O <=> AMP + Diphosphate + GMP + L-Glutamate (R01231, EC 6.3.5.2). Catalysed by GMP synthase (glutamine-hydrolysing): guaA_1, guaA_3.
3) GMP <=> GDP. ATP + GMP <=> ADP + GDP (R00332, EC 2.7.4.8). Catalysed by guanylate kinase: gmk (L21SP5_00588).
4) GDP <=> GTP. ATP + GDP <=> ADP + GTP (R00330, EC 2.7.4.6). Catalysed by nucleoside-diphosphate kinase: ndk (L21SP5_00442).

## Reaction sequence 15
1) UMP <=> UDP. ATP + UMP <=> ADP + UDP (R00158, EC 2.7.4.22). Catalysed by uridylate kinase: pyrH (L21SP5_02335).
2) UDP <=> UTP. ATP + UDP <=> ADP + UTP (R00156, EC 2.7.4.6). Catalysed by nucleoside-diphosphate kinase: ndk.
3) UTP <=> CTP. ATP + UTP + Ammonia <=> ADP + Orthophosphate + CTP (R00571, EC 6.3.4.2). Catalysed by CTP synthase: pyrG (L21SP5_01122). Alternatively: ATP + UTP + L-Glutamine + H2O <=> ADP + Orthophosphate + CTP + L-Glutamate (R00573, EC 6.3.4.2). Catalysed by CTP synthase: pyrG.
4) CTP <=> CDP. ATP + CDP <=> ADP + CTP (R00570, EC 2.7.4.6). Catalysed by nucleoside-diphosphate kinase: ndk.

## Reaction sequence 16
1) Sedoheptulose 7-phosphate <=> D-glycero-beta-D-manno-Heptose 7-phosphate (R05645, EC 5.3.1.28). Catalysed by D-sedoheptulose 7-phosphate isomerase: gmhA (L21SP5_01610).
2) D-glycero-beta-D-manno-Heptose 7-phosphate <=> D-glycero-beta-D-manno-Heptose 1,7-bisphosphate. ATP + D-glycero-beta-D-manno-Heptose 7-phosphate <=> ADP + D-glycero-beta-D-manno-Heptose 1,7-bisphosphate (R05646, EC 2.7.1.167). Catalysed by D-glycero-beta-D-manno-heptose-7-phosphate kinase: hldE_1 (L21SP5_02093).
3) D-glycero-beta-D-manno-Heptose 1,7-bisphosphate <=> D-glycero-beta-D-manno-Heptose 1-phosphate. D-glycero-beta-D-manno-Heptose 1,7-bisphosphate + H2O <=> D-glycero-beta-D-manno-Heptose 1-phosphate + Orthophosphate (R05647, EC 3.1.3.82). Catalysed by D-glycero-D-manno-heptose 1,7-bisphosphate phosphatase: gmhB (L21SP5_01027).
4) D-glycero-beta-D-manno-Heptose 1-phosphate <=> ADP-D-glycero-beta-D-manno-heptose. ATP + D-glycero-beta-D-manno-Heptose 1-phosphate <=> Diphosphate + ADP-D-glycero-beta-D-manno-heptose (R05644, EC 2.7.7.70). Catalysed by D-glycero-beta-D-manno-heptose 1-phosphate adenylyltransferase: hldE_2 (L21SP5_02367).
5) ADP-D-glycero-beta-D-manno-heptose <=> ADP-L-glycero-beta-D-manno-heptose (R05176, EC 5.1.3.20). Catalysed by ADP-L-glycero-D-manno-heptose 6-epimerase: hldD (L21SP5_03151).

## Reaction sequence 17
1) L-Aspartate <=> Iminoaspartate. L-Aspartate + Oxygen <=> Iminoaspartate + Hydrogen peroxide (R00481, EC 1.4.3.16). Catalysed by L-aspartate oxidase: nadB (L21SP5_02802).
2) Iminoaspartate <=> Quinolinate. Quinolinate + 2 H2O + Orthophosphate <=> Iminoaspartate + Glycerone phosphate (R04292, EC 2.5.1.72). Catalysed by quinolinate synthase: nadA (L21SP5_02068).
3) Quinolinate <=> Nicotinate D-ribonucleotide. Nicotinate D-ribonucleotide + Diphosphate + CO2 <=> Quinolinate + 5-Phospho-alpha-D-ribose 1-diphosphate (R03348, EC 2.4.2.19). Catalysed by nicotinate-nucleotide pyrophosphorylase (carboxylating): nadC (L21SP5_03502).
4) Nicotinate D-ribonucleotide <=> Deamino-NAD+. ATP + Nicotinate D-ribonucleotide <=> Diphosphate + Deamino-NAD+ (R03005, EC 2.7.7.18). Catalysed by nicotinate-nucleotide adenylyltransferase: nadD (L21SP5_00589).
5) Deamino-NAD+ <=> NAD+. ATP + Deamino-NAD+ + L-Glutamine + H2O <=> AMP + Diphosphate + NAD+ + L-Glutamate (R00257, EC 6.3.5.1). Catalysed by NAD+ synthase (glutamine-hydrolysing): nadE (L21SP5_02318).

## Reaction sequence 18
1) D-Fructose 6-phosphate + D-Glyceraldehyde 3-phosphate <=> D-Erythrose 4-phosphate + D-Xylulose 5-phosphate (R01067, EC 2.2.1.1). Catalysed by transketolase: dxs_1 (L21SP5_00516), dxs_2 (L21SP5_01528), tktA_1 (L21SP5_01529), tktA_2 (L21SP5_03125).
2) D-Erythrose 4-phosphate + D-Fructose 6-phosphate <=> Sedoheptulose 7-phosphate + D-Glyceraldehyde 3-phosphate. Sedoheptulose 7-phosphate + D-Glyceraldehyde 3-phosphate <=> D-Erythrose 4-phosphate + D-Fructose 6-phosphate (R08575, EC 2.2.1.2). Catalysed by transaldolase: tal (L21SP5_02627).
3) Sedoheptulose 7-phosphate + D-Glyceraldehyde 3-phosphate <=> D-Ribose 5-phosphate + D-Xylulose 5-phosphate (R01641, EC 2.2.1.1). Catalysed by transketolase: dxs_1, dxs_2, tktA_1, tktA_2.
4) D-Xylulose 5-phosphate <=> D-Ribulose 5-phosphate. D-Ribulose 5-phosphate <=> D-Xylulose 5-phosphate (R01529, EC 5.1.3.1). Catalysed by ribulose-phosphate 3-epimerase: rpe (L21SP5_01309).
5) D-Ribulose 5-phosphate <=> D-Ribose 5-phosphate. D-Ribose 5-phosphate <=> D-Ribulose 5-phosphate (R01056, EC 5.3.1.6). Catalysed by ribose 5-phosphate isomerase B: rpiB (L21SP5_02069).

## Reaction sequence 19
1) Pantothenate <=> D-4'-Phosphopantothenate. ATP + Pantothenate <=> ADP + D-4'-Phosphopantothenate (R03018, EC 2.7.1.33). Catalysed by type III pantothenate kinase: coaX (L21SP5_01663).
2) D-4'-Phosphopantothenate <=> (R)-4'-Phosphopantothenoyl-L-cysteine. CTP + D-4'-Phosphopantothenate + L-Cysteine <=> CMP + Diphosphate + (R)-4'-Phosphopantothenoyl-L-cysteine (R04231, EC 6.3.2.5). Catalysed by phosphopantothenoylcysteine decarboxylase / phosphopantothenate---cysteine ligase: coaBC (L21SP5_03098).
3) (R)-4'-Phosphopantothenoyl-L-cysteine <=> Pantetheine 4'-phosphate. (R)-4'-Phosphopantothenoyl-L-cysteine <=> Pantetheine 4'-phosphate + CO2 (R03269, EC 4.1.1.36). Catalysed by phosphopantothenoylcysteine decarboxylase / phosphopantothenate---cysteine ligase: coaBC.
4) Pantetheine 4'-phosphate <=> Dephospho-CoA. ATP + Pantetheine 4'-phosphate <=> Diphosphate + Dephospho-CoA (R03035, EC 2.7.7.3). Catalysed by pantetheine-phosphate adenylyltransferase: coaD (L21SP5_02520).
5) Dephospho-CoA <=> CoA. ATP + Dephospho-CoA <=> ADP + CoA (R00130, EC 2.7.1.24). Catalysed by dephospho-CoA kinase: coaE (L21SP5_03876).

## Reaction sequence 20
1) D-Fructose 6-phosphate <=> D-Mannose 6-phosphate. D-Mannose 6-phosphate <=> D-Fructose 6-phosphate (R00772, EC 5.3.1.8). Catalysed by mannose-6-phosphate isomerase: yvyI (L21SP5_02937).
2) D-Mannose 6-phosphate <=> D-Mannose 1-phosphate (R01818, EC 5.4.2.8). Catalysed by phosphomannomutase: algC_1 (L21SP5_02357), algC_2 (L21SP5_03463).
3) D-Mannose 1-phosphate <=> GDP-mannose. GTP + D-Mannose 1-phosphate <=> Diphosphate + GDP-mannose (R00885, EC 2.7.7.13). Catalysed by mannose-1-phosphate guanylyltransferase: algA_1 (L21SP5_01597), algA_2 (L21SP5_02453).
4) GDP-mannose <=> GDP-4-dehydro-6-deoxy-D-mannose. GDP-mannose <=> GDP-4-dehydro-6-deoxy-D-mannose + H2O (R00888, EC 4.2.1.47). Catalysed by GDPmannose 4,6-dehydratase: gmd (L21SP5_01963).
5) GDP-4-dehydro-6-deoxy-D-mannose <=> GDP-4-amino-4,6-dideoxy-alpha-D-mannose. GDP-4-amino-4,6-dideoxy-alpha-D-mannose + 2-Oxoglutarate <=> GDP-4-dehydro-6-deoxy-D-mannose + L-Glutamate (R10460, EC 2.6.1.102). Catalysed by perosamine synthetase: epsN (L21SP5_00553), arnB_3 (L21SP5_02127).

## Reaction sequence 21
1) L-Methionine <=> S-Adenosyl-L-methionine. Orthophosphate + Diphosphate + S-Adenosyl-L-methionine <=> ATP + L-Methionine + H2O (R00177, EC 2.5.1.6). Catalysed by S-adenosylmethionine synthetase: metK (L21SP5_03807).
2) S-Adenosyl-L-methionine <=> S-Adenosyl-L-homocysteine. S-Adenosyl-L-methionine + DNA cytosine <=> S-Adenosyl-L-homocysteine + 5-Methylcytosine in DNA (R04858, EC 2.1.1.37). Catalysed by DNA (cytosine-5)-methyltransferase 1: haeIIIM (L21SP5_03176).
3) S-Adenosyl-L-homocysteine <=> L-Homocysteine. S-Adenosyl-L-homocysteine + H2O <=> Adenosine + L-Homocysteine (R00192, EC 3.13.2.1). Catalysed by adenosylhomocysteinase: ahcY (L21SP5_03806).
4) L-Serine + L-Homocysteine <=> L-Cystathionine. L-Serine + L-Homocysteine <=> L-Cystathionine + H2O (R01290, EC 4.2.1.22). Catalysed by cystathionine beta-synthase: cbs (L21SP5_03369).

## Reaction sequence 22
1) IMP <=> N6-(1,2-Dicarboxyethyl)-AMP. GTP + IMP + L-Aspartate <=> GDP + Orthophosphate + N6-(1,2-Dicarboxyethyl)-AMP (R01135, EC 6.3.4.4). Catalysed by adenylosuccinate synthase: purA (L21SP5_01018).
2) N6-(1,2-Dicarboxyethyl)-AMP <=> AMP. N6-(1,2-Dicarboxyethyl)-AMP <=> Fumarate + AMP (R01083, EC 4.3.2.2). Catalysed by adenylosuccinate lyase: purB (L21SP5_01016).
3) AMP <=> ADP. ATP + AMP <=> 2 ADP (R00127, EC 2.7.4.3). Catalysed by adenylate kinase: adk_1 (L21SP5_00015), adk_2 (L21SP5_01770).
4) ADP <=> ATP. ATP + NDP <=> ADP + Nucleoside triphosphate (R00331, EC 2.7.4.6). Catalysed by nucleoside-diphosphate kinase: ndk.

## Reaction sequence 23
1) D-Ribulose 5-phosphate <=> D-Arabinose 5-phosphate. D-Arabinose 5-phosphate <=> D-Ribulose 5-phosphate (R01530, EC 5.3.1.13). Catalysed by arabinose-5-phosphate isomerase: kdsD (L21SP5_02311).
2) D-Arabinose 5-phosphate <=> 3-Deoxy-D-manno-octulosonate 8-phosphate. 3-Deoxy-D-manno-octulosonate 8-phosphate + Orthophosphate <=> Phosphoenolpyruvate + D-Arabinose 5-phosphate + H2O (R03254, EC 2.5.1.55). Catalysed by 2-dehydro-3-deoxyphosphooctonate aldolase (KDO 8-P synthase): kdsA (L21SP5_03900).
3) 3-Deoxy-D-manno-octulosonate 8-phosphate <=> 3-Deoxy-D-manno-octulosonate. 3-Deoxy-D-manno-octulosonate 8-phosphate + H2O <=> 3-Deoxy-D-manno-octulosonate + Orthophosphate (R03350, EC 3.1.3.45). Catalysed by 3-deoxy-D-manno-octulosonate 8-phosphate phosphatase (KDO 8-P phosphatase): kdsC (L21SP5_00628).
4) 3-Deoxy-D-manno-octulosonate <=> CMP-3-deoxy-D-manno-octulosonate. CTP + 3-Deoxy-D-manno-octulosonate <=> Diphosphate + CMP-3-deoxy-D-manno-octulosonate (R03351, EC 2.7.7.38). Catalysed by 3-deoxy-manno-octulosonate cytidylyltransferase (CMP-KDO synthetase): kpsU (L21SP5_02384).

## Reaction sequence 24
1) Tetrahydrofolate <=> 5,10-Methylenetetrahydrofolate. 5,10-Methylenetetrahydrofolate + Glycine + H2O <=> Tetrahydrofolate + L-Serine (R00945, EC 2.1.2.1). Catalysed by glycine hydroxymethyltransferase: glyA (L21SP5_03491).
2) 5,10-Methylenetetrahydrofolate <=> 5,10-Methenyltetrahydrofolate. 5,10-Methylenetetrahydrofolate + NADP+ <=> 5,10-Methenyltetrahydrofolate + NADPH (R01220, EC 1.5.1.5). Catalysed by methylenetetrahydrofolate dehydrogenase (NADP+) / methenyltetrahydrofolate cyclohydrolase: folD (L21SP5_01154).
3) 5,10-Methenyltetrahydrofolate <=> 10-Formyltetrahydrofolate. 5,10-Methenyltetrahydrofolate + H2O <=> 10-Formyltetrahydrofolate + H+ (R01655, EC 3.5.4.9). Catalysed by methylenetetrahydrofolate dehydrogenase (NADP+) / methenyltetrahydrofolate cyclohydrolase: folD.
4) 10-Formyltetrahydrofolate <=> Tetrahydrofolate. Tetrahydrofolate + Formate + ATP <=> ADP + Orthophosphate + 10-Formyltetrahydrofolate (R00943, EC 6.3.4.3). Catalysed by formate--tetrahydrofolate ligase: fhs (L21SP5_03345).

## Reaction sequence 25 (genes listed for only part of it)
1) L-Histidine <=> Urocanate. L-Histidine <=> Urocanate + Ammonia (R01168, EC 4.3.1.3). Catalysed by histidine ammonia-lyase: hutH_1 (L21SP5_01683), hutH_2 (L21SP5_03472).
2) Urocanate <=> 4-Imidazolone-5-propanoate. 4-Imidazolone-5-propanoate <=> Urocanate + H2O (R02914, EC 4.2.1.49). Catalysed by urocanate hydratase: hutU (L21SP5_03545).
3) 4-Imidazolone-5-propanoate <=> N-Formimino-L-glutamate. 4-Imidazolone-5-propanoate + H2O <=> N-Formimino-L-glutamate (R02288, EC 3.5.2.7). Catalysed by imidazolonepropionase: hutI (L21SP5_03904).
4) N-Formimino-L-glutamate <=> N-Formyl-L-glutamate. Reaction R02286. No gene is listed for this step.
5) N-Formyl-L-glutamate <=> L-Glutamate. Reaction R00525. No gene is listed for this step.
* Alternative to steps 4-5: N-Formimino-L-glutamate <=> L-Glutamate. 5-Formiminotetrahydrofolate + L-Glutamate <=> Tetrahydrofolate + N-Formimino-L-glutamate (R02287, EC 2.1.2.5). Catalysed by glutamate formiminotransferase / formiminotetrahydrofolate cyclodeaminase: fchA (L21SP5_03905).

## Reaction sequence 26
1) Glycine + Lipoylprotein <=> [Protein]-S8-aminomethyldihydrolipoyllysine + CO2 (R03425, EC 1.4.4.2). Catalysed by glycine cleavage system P protein (glycine dehydrogenase): gcvP (L21SP5_03498).
2) [Protein]-S8-aminomethyldihydrolipoyllysine + Tetrahydrofolate <=> Dihydrolipoylprotein + 5,10-Methylenetetrahydrofolate + Ammonia (R04125, EC 2.1.2.10). Catalysed by glycine cleavage system T protein (aminomethyltransferase): gcvT (L21SP5_03536).
3) Dihydrolipoylprotein <=> Lipoylprotein. Dihydrolipoylprotein + NAD+ <=> Lipoylprotein + NADH + H+ (R03815, EC 1.8.1.4). Catalysed by dihydrolipoyl dehydrogenase: lpdC.
4) From the substrate of step 2: Glycine + Tetrahydrofolate <=> Ammonia + 5,10-Methylenetetrahydrofolate. Glycine + Tetrahydrofolate + NAD+ <=> 5,10-Methylenetetrahydrofolate + Ammonia + CO2 + NADH + H+ (R01221, EC 1.4.1.27). Catalysed by glycine cleavage system P protein (glycine dehydrogenase): gcvP; dihydrolipoyl dehydrogenase: lpdC; glycine cleavage system T protein (aminomethyltransferase): gcvT; glycine cleavage system H protein: gcvH (L21SP5_02253).

## Reaction sequence 27 (genes listed for only part of it)
1) Pyruvate + Thiamin diphosphate => 2-(alpha-Hydroxyethyl)thiamine diphosphate. Reaction R00014. No gene is listed for this step.
2) 2-(alpha-Hydroxyethyl)thiamine diphosphate + Enzyme N6-(lipoyl)lysine => [Dihydrolipoyllysine-residue acetyltransferase] S-acetyldihydrolipoyllysine + Thiamin diphosphate. Reaction R03270. No gene is listed for this step.
3) [Dihydrolipoyllysine-residue acetyltransferase] S-acetyldihydrolipoyllysine => Acetyl-CoA + Enzyme N6-(dihydrolipoyl)lysine. Reaction R02569. No gene is listed for this step.
* Alternative to steps 1-3: Pyruvate <=> Acetyl-CoA. Pyruvate + CoA + NAD+ <=> Acetyl-CoA + CO2 + NADH + H+ (R00209, EC 1.2.1.104). Catalysed by dihydrolipoyl dehydrogenase: lpdC. Alternatively: 2 Reduced ferredoxin + Acetyl-CoA + CO2 + 2 H+ <=> 2 Oxidized ferredoxin + Pyruvate + CoA (R01196, EC 1.2.7.1, 1.2.7.11). Catalysed by 2-oxoglutarate/2-oxoacid ferredoxin oxidoreductase subunit alpha: korA_1, korA_2; 2-oxoglutarate/2-oxoacid ferredoxin oxidoreductase subunit beta: korB_1, korB_2; pyruvate-ferredoxin/flavodoxin oxidoreductase: nifJ (L21SP5_03073). Alternatively: Pyruvate + CoA + Oxidized flavodoxin <=> Acetyl-CoA + CO2 + Reduced flavodoxin (R10866, EC 1.2.8.1). Catalysed by pyruvate-ferredoxin/flavodoxin oxidoreductase: nifJ.
4) Enzyme N6-(dihydrolipoyl)lysine <=> Enzyme N6-(lipoyl)lysine. Reaction R07618 (lpdC), as in step 6 of reaction sequence 2.

## Reaction sequence 28
1) D-Glucose 1-phosphate <=> dTDP-glucose. dTTP + D-Glucose 1-phosphate <=> Diphosphate + dTDP-glucose (R02328, EC 2.7.7.24). Catalysed by glucose-1-phosphate thymidylyltransferase: rmlA1 (L21SP5_01426).
2) dTDP-glucose <=> dTDP-4-oxo-6-deoxy-D-glucose. dTDP-glucose <=> dTDP-4-oxo-6-deoxy-D-glucose + H2O (R06513, EC 4.2.1.46). Catalysed by dTDP-glucose 4,6-dehydratase: rfbB (L21SP5_01820).
3) dTDP-4-oxo-6-deoxy-D-glucose <=> dTDP-4-dehydro-beta-L-rhamnose (R06514, EC 5.1.3.13). Catalysed by dTDP-4-dehydrorhamnose 3,5-epimerase: rfbC (L21SP5_01425), rmlC (L21SP5_02124).
4) dTDP-4-dehydro-beta-L-rhamnose <=> dTDP-L-rhamnose. dTDP-L-rhamnose + NADP+ <=> dTDP-4-dehydro-beta-L-rhamnose + NADPH + H+ (R02777, EC 1.1.1.133). Catalysed by dTDP-4-dehydrorhamnose reductase: rfbD (L21SP5_01424), rmlD (L21SP5_02475).

## Reaction sequence 29
1) Octanoyl-[acp] <=> [Lipoyl-carrier protein E2]-N6-octanoyl-L-lysine. Octanoyl-[acp] + Lipoyl-carrier protein E2 <=> [Lipoyl-carrier protein E2]-N6-octanoyl-L-lysine + Acyl-carrier protein (R12427, EC 2.3.1.181). Catalysed by lipoyl(octanoyl) transferase: lipB (L21SP5_02526).
2) [Lipoyl-carrier protein E2]-N6-octanoyl-L-lysine <=> Enzyme N6-(dihydrolipoyl)lysine. [Lipoyl-carrier protein E2]-N6-octanoyl-L-lysine + [Fe-S] cluster scaffold protein carrying a [4Fe-4S]2+ cluster + 2 S-Adenosyl-L-methionine + 2 Reduced [2Fe-2S] ferredoxin + 8 H+ <=> Enzyme N6-(dihydrolipoyl)lysine + [Fe-S] cluster scaffold protein + 2 Hydrogen sulfide + 4 Fe2+ + 2 L-Methionine + 2 5'-Deoxyadenosine + 2 Oxidized [2Fe-2S] ferredoxin (R12423, EC 2.8.1.8). Catalysed by lipoyl synthase: lipA (L21SP5_02527).
3) From the substrate of step 1: Octanoyl-[acp] <=> [Glycine cleavage system H]-N6-octanoyl-L-lysine. Octanoyl-[acp] + Glycine cleavage system H <=> [Glycine cleavage system H]-N6-octanoyl-L-lysine + Acyl-carrier protein (R12428, EC 2.3.1.181). Catalysed by lipoyl(octanoyl) transferase: lipB.
4) [Glycine cleavage system H]-N6-octanoyl-L-lysine <=> Dihydrolipoylprotein. [Glycine cleavage system H]-N6-octanoyl-L-lysine + [Fe-S] cluster scaffold protein carrying a [4Fe-4S]2+ cluster + 2 S-Adenosyl-L-methionine + 2 Reduced [2Fe-2S] ferredoxin + 8 H+ <=> Dihydrolipoylprotein + [Fe-S] cluster scaffold protein + 2 Hydrogen sulfide + 4 Fe2+ + 2 L-Methionine + 2 5'-Deoxyadenosine + 2 Oxidized [2Fe-2S] ferredoxin (R12424, EC 2.8.1.8). Catalysed by lipoyl synthase: lipA.

## Reaction sequence 30
1) GMP <=> Guanosine. GMP + H2O <=> Guanosine + Orthophosphate (R01227, EC 3.1.3.5). Catalysed by 5'/3'-nucleotidase: surE.
2) Guanosine <=> Guanine. Guanosine + Orthophosphate <=> Guanine + alpha-D-Ribose 1-phosphate (R02147, EC 2.4.2.1). Catalysed by purine-nucleoside phosphorylase: punA_1, punA_2; purine-nucleoside/S-methyl-5'-thioadenosine phosphorylase / adenosine deaminase: yfiH.
3) Guanine <=> Xanthine. Guanine + H2O <=> Xanthine + Ammonia (R01676, EC 3.5.4.3). Catalysed by guanine deaminase: guaD (L21SP5_02731).
4) Xanthine <=> Urate. Reaction R02103 (iorA, xdhA), as in step 7 of reaction sequence 11.

## Reaction sequence 31
1) UDP-N-acetyl-alpha-D-glucosamine <=> UDP-N-acetyl-2-amino-2-deoxy-D-glucuronate. UDP-N-acetyl-alpha-D-glucosamine + 2 NAD+ + H2O <=> UDP-N-acetyl-2-amino-2-deoxy-D-glucuronate + 2 NADH + 2 H+ (R00421, EC 1.1.1.136). Catalysed by UDP-N-acetyl-D-glucosamine/UDP-N-acetyl-D-galactosamine dehydrogenase: wbpA (L21SP5_01623).
2) UDP-N-acetyl-2-amino-2-deoxy-D-glucuronate <=> UDP-N-acetyl-D-galactosaminuronic acid (R08706, EC 5.1.3.45). Catalysed by UDP-N-acetylglucosamine/UDP-N-acetyl-alpha-D-glucosaminouronate 4-epimerase: L21SP5_01618.
3) From the substrate of step 1: UDP-N-acetyl-alpha-D-glucosamine <=> UDP-N-acetyl-D-galactosamine (R00418, EC 5.1.3.7). Catalysed by UDP-N-acetylglucosamine/UDP-N-acetyl-alpha-D-glucosaminouronate 4-epimerase: L21SP5_01618.
4) UDP-N-acetyl-D-galactosamine <=> UDP-N-acetyl-D-galactosaminuronic acid. UDP-N-acetyl-D-galactosamine + 2 NAD+ + H2O <=> UDP-N-acetyl-D-galactosaminuronic acid + 2 NADH + 2 H+ (R06894, EC 1.1.1.-). Catalysed by UDP-N-acetyl-D-glucosamine/UDP-N-acetyl-D-galactosamine dehydrogenase: wbpA.

## Reaction sequence 32
1) GDP-mannose <=> GDP-4-dehydro-6-deoxy-D-mannose. Reaction R00888 (gmd), as in step 4 of reaction sequence 20.
2) GDP-4-dehydro-6-deoxy-D-mannose <=> GDP-4-dehydro-3,6-dideoxy-alpha-D-mannose. GDP-4-dehydro-6-deoxy-D-mannose + L-Glutamate <=> GDP-4-dehydro-3,6-dideoxy-alpha-D-mannose + 2-Oxoglutarate + Ammonia (R11409, EC 4.2.1.168). Catalysed by GDP-4-dehydro-6-deoxy-alpha-D-mannose 3-dehydratase: pseC (L21SP5_01961).
3) GDP-4-dehydro-3,6-dideoxy-alpha-D-mannose <=> GDP-beta-L-colitose. GDP-beta-L-colitose + NAD+ <=> GDP-4-dehydro-3,6-dideoxy-alpha-D-mannose + NADH + H+ (R10420, EC 1.1.1.356). Catalysed by GDP-L-colitose synthase: fcl (L21SP5_01962). Alternatively: GDP-beta-L-colitose + NADP+ <=> GDP-4-dehydro-3,6-dideoxy-alpha-D-mannose + NADPH + H+ (R10421, EC 1.1.1.356). Catalysed by GDP-L-colitose synthase: fcl.

## Reaction sequence 33
1) Dimethylallyl diphosphate + Isopentenyl diphosphate <=> Geranyl diphosphate. Dimethylallyl diphosphate + Isopentenyl diphosphate <=> Diphosphate + Geranyl diphosphate (R01658, EC 2.5.1.1). Catalysed by geranylgeranyl diphosphate synthase, type II: L21SP5_02008.
2) Geranyl diphosphate + Isopentenyl diphosphate <=> trans,trans-Farnesyl diphosphate. Geranyl diphosphate + Isopentenyl diphosphate <=> Diphosphate + trans,trans-Farnesyl diphosphate (R02003, EC 2.5.1.10). Catalysed by geranylgeranyl diphosphate synthase, type II: L21SP5_02008.
3) trans,trans-Farnesyl diphosphate + Isopentenyl diphosphate <=> Geranylgeranyl diphosphate. trans,trans-Farnesyl diphosphate + Isopentenyl diphosphate <=> Diphosphate + Geranylgeranyl diphosphate (R02061, EC 2.5.1.29). Catalysed by geranylgeranyl diphosphate synthase, type II: L21SP5_02008.

## Reaction sequence 34
1) Phosphatidate <=> CDP-diacylglycerol. CTP + Phosphatidate <=> Diphosphate + CDP-diacylglycerol (R01799, EC 2.7.7.41). Catalysed by phosphatidate cytidylyltransferase: cdsA (L21SP5_01290).
2) CDP-diacylglycerol <=> Phosphatidylserine. CDP-diacylglycerol + L-Serine <=> CMP + Phosphatidylserine (R01800, EC 2.7.8.8). Catalysed by CDP-diacylglycerol---serine O-phosphatidyltransferase: L21SP5_01787.
3) Phosphatidylserine <=> Phosphatidylethanolamine. Phosphatidylserine <=> Phosphatidylethanolamine + CO2 (R02055, EC 4.1.1.65). Catalysed by phosphatidylserine decarboxylase: psd (L21SP5_01289).

## Reaction sequence 35
1) L-Serine <=> O-Acetyl-L-serine. L-Serine + Acetyl-CoA <=> O-Acetyl-L-serine + CoA (R00586, EC 2.3.1.30). Catalysed by serine O-acetyltransferase: cysE (L21SP5_01865).
2) O-Acetyl-L-serine + Hydrogen sulfide <=> L-Cysteine. O-Acetyl-L-serine + Hydrogen sulfide <=> L-Cysteine + Acetate (R00897, EC 2.5.1.47). Catalysed by cysteine synthase: cysK_1 (L21SP5_01867), cysK_2 (L21SP5_02722).

## Reaction sequence 36
1) Acetyl-CoA <=> Acetyl phosphate. Acetyl-CoA + Orthophosphate <=> CoA + Acetyl phosphate (R00230, EC 2.3.1.8). Catalysed by phosphate acetyltransferase: pta_1 (L21SP5_02909).
2) Acetyl phosphate <=> Acetate. ATP + Acetate <=> ADP + Acetyl phosphate (R00315, EC 2.7.2.1). Catalysed by acetate kinase: ackA (L21SP5_02911).

## Reaction sequence 37
1) (S)-Malate <=> Pyruvate + CO2. (S)-Malate + NADP+ <=> Pyruvate + CO2 + NADPH + H+ (R00216, EC 1.1.1.40). Catalysed by malate dehydrogenase (oxaloacetate-decarboxylating)(NADP+): maeB (L21SP5_01131).
2) Pyruvate <=> Phosphoenolpyruvate. ATP + Pyruvate + Orthophosphate <=> AMP + Phosphoenolpyruvate + Diphosphate (R00206, EC 2.7.9.1). Catalysed by pyruvate, orthophosphate dikinase: ppdK (L21SP5_00379).

## Reaction sequence 38
1) L-Proline <=> (S)-1-Pyrroline-5-carboxylate. L-Proline + Quinone <=> (S)-1-Pyrroline-5-carboxylate + Hydroquinone (R01253, EC 1.5.5.2). Catalysed by proline dehydrogenase: fadM (L21SP5_01543).
2) (S)-1-Pyrroline-5-carboxylate <=> L-Glutamate 5-semialdehyde. L-Glutamate 5-semialdehyde <=> (S)-1-Pyrroline-5-carboxylate + H2O (R03314). Non-enzymatic.
3) L-Glutamate 5-semialdehyde <=> L-Glutamate. L-Glutamate 5-semialdehyde + NADP+ + H2O <=> L-Glutamate + NADPH + H+ (R13148, EC 1.2.1.88). Catalysed by 1-pyrroline-5-carboxylate dehydrogenase: rocA (L21SP5_00542).

## Reaction sequence 39
1) UDP-glucose <=> UDP-glucuronate. UDP-glucose + H2O + 2 NAD+ <=> UDP-glucuronate + 2 NADH + 2 H+ (R00286, EC 1.1.1.22). Catalysed by UDPglucose 6-dehydrogenase: tuaD (L21SP5_02927).
2) UDP-glucuronate <=> UDP-D-galacturonate (R01385, EC 5.1.3.6). Catalysed by UDP-glucuronate 4-epimerase: galE_1 (L21SP5_00608).

## Reaction sequence 40
1) Acetyl-CoA <=> Pyruvate. Reaction R01196 (korA_1, korA_2, korB_1, korB_2, nifJ), as in the alternative to steps 1-3 of reaction sequence 27. Alternatively: Reaction R10866 (nifJ), as in the alternative to steps 1-3 of reaction sequence 27.
2) Pyruvate <=> Phosphoenolpyruvate. Reaction R00206 (ppdK), as in step 2 of reaction sequence 37.
3) Phosphoenolpyruvate <=> Oxaloacetate. Orthophosphate + Oxaloacetate <=> H2O + Phosphoenolpyruvate + CO2 (R00345, EC 4.1.1.31). Catalysed by phosphoenolpyruvate carboxylase: ppc (L21SP5_02554).
* Alternative to steps 2-3: Pyruvate <=> Oxaloacetate. ATP + Pyruvate + HCO3- <=> ADP + Orthophosphate + Oxaloacetate (R00344, EC 6.4.1.1). Catalysed by pyruvate carboxylase subunit A: cfiB (L21SP5_03751).
4) Oxaloacetate <=> (S)-Malate. Reaction R00342 (mdh_1, mdh_2), as in step 10 of reaction sequence 2.
5) (S)-Malate <=> Fumarate. Reaction R01082 (fumC), as in step 9 of reaction sequence 2.
6) Fumarate <=> Succinate. Reaction R02164 (frdA, frdB, L21SP5_01812), as in step 8 of reaction sequence 2.
7) Succinate <=> Succinyl-CoA. Reaction R00405 (sucD, sucC), as in step 7 of reaction sequence 2.
8) Succinyl-CoA <=> 2-Oxoglutarate. Reaction R01197 (korA_1, korA_2, korB_1, korB_2, psaC, L21SP5_00352), as in the alternative to steps 4-5 of reaction sequence 2.
9) 2-Oxoglutarate <=> Isocitrate. Reaction R00267 (icd), as in step 3 of reaction sequence 2.
10) Isocitrate <=> cis-Aconitate. Reaction R01900 (acn, dmdA), as in step 2 of reaction sequence 2.

This pathway is Metabolic pathways - Salinivirga cyanobacteriivorans.
KEGG pathway blq01100
